EMBL GEMs Providencia stuartii MRSN 2154: Pyruvate metabolism
Organism: Providencia stuartii MRSN 2154
12 reactions and 14 genes.
The model file names no subsystems; reactions are grouped by the subsystem or pathway that their identifiers have in BiGG, VMH, KEGG or MetaCyc, so a group may be only a fragment of its pathway.

- Acetate + ATP ⇌ Acetyl phosphate + ADP in the cytosol. Acetate kinase (EC 2.7.2.15), encoded by ackA or purT.
- Acetyl-CoA + Phosphate ⇌ Acetyl phosphate + CoA in the cytosol. Phosphotransacetylase (EC 2.3.1.8), encoded by pta.
- Acetate + ATP + CoA → Acetyl-CoA + AMP + Diphosphate in the cytosol. Acetyl-CoA synthetase (EC 6.2.1.1), encoded by acs.
- Acetaldehyde + CoA + NAD+ ⇌ Acetyl-CoA + H+ + NADH in the cytosol. Acetaldehyde dehydrogenase (acetylating) (EC 1.2.1.10), encoded by adhE.
- Acetyl-CoA + 2 H+ + 2 NADH → CoA + Ethanol + 2 NAD+ in the cytosol. Acetaldehyde dehydrogenase, encoded by adhE.
- Ethanol + NAD+ ⇌ Acetaldehyde + H+ + NADH in the cytosol. Alcohol dehydrogenase (ethanol) (EC 1.1.1.71), encoded by VQ573_RS10385 or adhE.
- FAD + L-Malate → FADH2 + Oxaloacetate in the cytosol. (S)-Malate:(acceptor) oxidoreductase (EC 1.1.5.4), encoded by mqo.
- H+ + Oxaloacetate → CO2 + Pyruvate in the cytosol. Oxaloacetate decarboxylase (EC 4.1.1.3), encoded by VQ573_RS02010.
- D-Lactate + NAD+ ⇌ H+ + NADH + Pyruvate in the cytosol. D-lactate dehydrogenase (EC 1.1.1.28), encoded by VQ573_RS10745 or dld.
- CoA + Pyruvate → Acetyl-CoA + Formate in the cytosol. Pyruvate formate lyase (EC 2.3.1.54), encoded by grcA or (pflB and pflA) or (grcA and pflA) or (pflB and grcA and pflA).
- H+ + Pyruvate → Acetaldehyde + CO2 in the cytosol. Pyruvate decarboxylase (EC 4.1.1.1), encoded by VQ573_RS11260.
- Reduced glutathione + D-Lactaldehyde + NAD+ ⇌ H+ + (R)-S-Lactoylglutathione + NADH in the cytosol. D-Lactaldehyde NAD+ oxidoreductase (glutathione-formylating), encoded by VQ573_RS10385.